filtered-Reactions.tbl (DriesClose/Validation-PaRMMoSaHN): inosine-5'-phosphate biosynthesis III
Organism: an organism or community that the file does not name
4 reactions and 2 genes.

1. N6-(1,2-dicarboxyethyl)AMP AMP-lyase (fumarate-forming), EC 4.3.2.2
   Adenylosuccinate <-> AMP + Fumarate  (cytosol)
   KEGG R01083; MetaNetX MNXR95493

2. 1-(5'-Phosphoribosyl)-5-amino-4-(N-succinocarboxamide)-imidazole AMP-lyase, EC 4.3.2.2
   SAICAR <-> H+ + Fumarate + AICAR  (cytosol)
   MetaNetX MNXR95494

3. IMP 1,2-hydrolase (decyclizing), EC 3.5.4.10
   H2O + IMP <-> FAICAR  (cytosol)
   Genes: EGBHEG_18820
   KEGG R01127; MetaNetX MNXR100783

4. 1-(5-Phosphoribosyl)-5-amino-4-carboxyimidazole:L-aspartate ligase (ADP-forming), EC 6.3.2.6
   ATP + L-Aspartate + 5'-Phosphoribosyl-4-carboxy-5-aminoimidazole -> Phosphate + H+ + ADP + SAICAR  (cytosol)
   Genes: EGBHEG_18800
   MetaNetX MNXR103158

Genes: EGBHEG_18820, EGBHEG_18800